One subsystem of AGORA2 Clostridium jeddahtimonense CL 2, a genome-scale metabolic model of Clostridium jeddahtimonense CL 2, version 2.01: 3 reactions and 8 genes.

- L-cysteinylglycine + H2O => L-cysteine + Glycine in the cytosol. Alanyl Aminopeptidase (Cys-Gly) (EC 3.4.11.1, 3.4.11.2, 3.4.11.23, 3.4.13.-, 3.4.13.18), encoded by (Clostridium_jeddahtimonense_CL_2.RAST.CDS.1094 or Clostridium_jeddahtimonense_CL_2.RAST.CDS.344) or Clostridium_jeddahtimonense_CL_2.RAST.CDS.2477 or (Clostridium_jeddahtimonense_CL_2.RAST.CDS.3626 or Clostridium_jeddahtimonense_CL_2.RAST.CDS.220) or Clostridium_jeddahtimonense_CL_2.RAST.CDS.611 or Clostridium_jeddahtimonense_CL_2.RAST.CDS.367.
- ATP + L-cysteine + L-glutamate => ADP + gamma-L-Glutamyl-L-cysteine + H+ + phosphate in the cytosol. Gamma-Glutamylcysteine Synthetase (EC 6.3.2.2), encoded by Clostridium_jeddahtimonense_CL_2.RAST.CDS.2737.
- ATP + gamma-L-Glutamyl-L-cysteine + Glycine => ADP + Reduced glutathione + H+ + phosphate in the cytosol. Glutathione Synthetase (EC 6.3.2.3), encoded by Clostridium_jeddahtimonense_CL_2.RAST.CDS.2737.

Genes: Clostridium_jeddahtimonense_CL_2.RAST.CDS.1094, Clostridium_jeddahtimonense_CL_2.RAST.CDS.344, Clostridium_jeddahtimonense_CL_2.RAST.CDS.2477, Clostridium_jeddahtimonense_CL_2.RAST.CDS.3626, Clostridium_jeddahtimonense_CL_2.RAST.CDS.220, Clostridium_jeddahtimonense_CL_2.RAST.CDS.611, Clostridium_jeddahtimonense_CL_2.RAST.CDS.367, Clostridium_jeddahtimonense_CL_2.RAST.CDS.2737

Subsystem: Glutathione metabolism